Pathway: Microbial metabolism in diverse environments - Streptococcus uberis
KEGG pathway sub01120
Organism: Streptococcus uberis (Prokaryotes > Bacteria > Bacilli > Streptococcus)
Projected from a reference pathway through KEGG orthologs, so not all of it need apply to this organism.
Class: Pathway map

## Pentose phosphate pathway, non-oxidative phase, fructose-6P => ribose-5P (module M00007, complete in this genome)
(1) D-Fructose 6-phosphate + D-Glyceraldehyde 3-phosphate <=> D-Erythrose 4-phosphate + D-Xylulose 5-phosphate (R01067, EC 2.2.1.1). Catalysed by transketolase: tkt2 (SUB0291), tkt1 (SUB1427), SUB1757, SUB1758.
(2) D-Erythrose 4-phosphate + D-Fructose 6-phosphate <=> Sedoheptulose 7-phosphate + D-Glyceraldehyde 3-phosphate. Sedoheptulose 7-phosphate + D-Glyceraldehyde 3-phosphate <=> D-Erythrose 4-phosphate + D-Fructose 6-phosphate (R08575, EC 2.2.1.2). Catalysed by transaldolase: fsaA (SUB0161), tal2 (SUB0290), tal1 (SUB1428).
(3) Sedoheptulose 7-phosphate + D-Glyceraldehyde 3-phosphate <=> D-Ribose 5-phosphate + D-Xylulose 5-phosphate (R01641, EC 2.2.1.1). Catalysed by transketolase: tkt2, tkt1, SUB1757, SUB1758.
(4) D-Xylulose 5-phosphate <=> D-Ribulose 5-phosphate. D-Ribulose 5-phosphate <=> D-Xylulose 5-phosphate (R01529, EC 5.1.3.1). Catalysed by ribulose-phosphate 3-epimerase: RPE (SUB0285), rpe (SUB1640).
(5) D-Ribulose 5-phosphate <=> D-Ribose 5-phosphate. D-Ribose 5-phosphate <=> D-Ribulose 5-phosphate (R01056, EC 5.3.1.6). Catalysed by ribose 5-phosphate isomerase A: rpiA (SUB1050).

## Ascorbate degradation, ascorbate => D-xylulose-5P (module M00550, complete in this genome)
(1) Ascorbate <=> L-Ascorbate 6-phosphate. Protein N(pi)-phospho-L-histidine + Ascorbate <=> Protein histidine + L-Ascorbate 6-phosphate (R07671, EC 2.7.1.194). Catalysed by ascorbate PTS system EIIA or EIIAB component: SUB1725, SUB1761; ascorbate PTS system EIIB component: SUB1726, SUB1760; ascorbate PTS system EIIC component: SUB1727, SUB1759.
(2) L-Ascorbate 6-phosphate <=> 3-Dehydro-L-gulonate 6-phosphate. L-Ascorbate 6-phosphate + H2O <=> 3-Dehydro-L-gulonate 6-phosphate (R07677, EC 3.1.1.-). Catalysed by L-ascorbate 6-phosphate lactonase: SUB1720.
(3) 3-Dehydro-L-gulonate 6-phosphate <=> L-Xylulose 5-phosphate. 3-Dehydro-L-gulonate 6-phosphate + H+ <=> L-Xylulose 5-phosphate + CO2 (R07125, EC 4.1.1.85). Catalysed by 3-dehydro-L-gulonate-6-phosphate decarboxylase: SUB1724.
(4) L-Xylulose 5-phosphate <=> L-Ribulose 5-phosphate. L-Ribulose 5-phosphate <=> L-Xylulose 5-phosphate (R03244, EC 5.1.3.22). Catalysed by L-ribulose-5-phosphate 3-epimerase: SUB1723.
(5) L-Ribulose 5-phosphate <=> D-Xylulose 5-phosphate (R05850, EC 5.1.3.4). Catalysed by L-ribulose-5-phosphate 4-epimerase: SUB1722.

## Phosphate acetyltransferase-acetate kinase pathway, acetyl-CoA => acetate (module M00579, complete in this genome)
(1) Acetyl-CoA <=> Acetyl phosphate. Acetyl-CoA + Orthophosphate <=> CoA + Acetyl phosphate (R00230, EC 2.3.1.8). Catalysed by phosphate acetyltransferase: pta (SUB0855).
(2) Acetyl phosphate <=> Acetate. ATP + Acetate <=> ADP + Acetyl phosphate (R00315, EC 2.7.2.1). Catalysed by acetate kinase: ackA (SUB0126).

## Reductive pentose phosphate cycle (Calvin cycle) (module M00165, partly present)
(1) CO2 + D-Ribulose 1,5-bisphosphate <=> 3-Phospho-D-glycerate. Reaction R00024. No gene is listed for this step.
(2) 3-Phospho-D-glycerate <=> 3-Phospho-D-glyceroyl phosphate. ATP + 3-Phospho-D-glycerate <=> ADP + 3-Phospho-D-glyceroyl phosphate (R01512, EC 2.7.2.3). Catalysed by phosphoglycerate kinase: pgk (SUB1629).
(3) 3-Phospho-D-glyceroyl phosphate <=> D-Glyceraldehyde 3-phosphate. D-Glyceraldehyde 3-phosphate + Orthophosphate + NAD+ <=> 3-Phospho-D-glyceroyl phosphate + NADH + H+ (R01061, EC 1.2.1.12). Catalysed by glyceraldehyde 3-phosphate dehydrogenase (phosphorylating): plr (SUB1630).
(4) D-Glyceraldehyde 3-phosphate <=> Glycerone phosphate (R01015, EC 5.3.1.1). Catalysed by triosephosphate isomerase (TIM): tpi (SUB0605).
(5) D-Glyceraldehyde 3-phosphate + Glycerone phosphate <=> D-Fructose 1,6-bisphosphate. D-Fructose 1,6-bisphosphate <=> Glycerone phosphate + D-Glyceraldehyde 3-phosphate (R01068, EC 4.1.2.13). Catalysed by fructose-bisphosphate aldolase, class II: fba (SUB0330).
(6) D-Fructose 1,6-bisphosphate <=> D-Fructose 6-phosphate. D-Fructose 1,6-bisphosphate + H2O <=> D-Fructose 6-phosphate + Orthophosphate (R00762, EC 3.1.3.11). Catalysed by fructose-1,6-bisphosphatase III: SUB0619.
(7) D-Fructose 6-phosphate + D-Glyceraldehyde 3-phosphate <=> D-Erythrose 4-phosphate + D-Xylulose 5-phosphate. Reaction R01067 (tkt2, tkt1, SUB1757, SUB1758), as in step 1 of module M00007.
(8) D-Erythrose 4-phosphate + Glycerone phosphate <=> Sedoheptulose 1,7-bisphosphate. Sedoheptulose 1,7-bisphosphate <=> Glycerone phosphate + D-Erythrose 4-phosphate (R01829, EC 4.1.2.13). Catalysed by fructose-bisphosphate aldolase, class II: fba.
(9) From the product of step 7: D-Erythrose 4-phosphate + D-Fructose 6-phosphate <=> Sedoheptulose 7-phosphate + D-Glyceraldehyde 3-phosphate. Reaction R08575 (fsaA, tal2, tal1), as in step 2 of module M00007.
(10) From the product of step 8: Sedoheptulose 1,7-bisphosphate <=> Sedoheptulose 7-phosphate. Reaction R01845. No gene is listed for this step.
(11) Sedoheptulose 7-phosphate + D-Glyceraldehyde 3-phosphate <=> D-Ribose 5-phosphate + D-Xylulose 5-phosphate. Reaction R01641 (tkt2, tkt1, SUB1757, SUB1758), as in step 3 of module M00007.
(12) D-Ribose 5-phosphate <=> D-Ribulose 5-phosphate. Reaction R01056 (rpiA), as in step 5 of module M00007.
(13) From the product of step 11: D-Xylulose 5-phosphate <=> D-Ribulose 5-phosphate. Reaction R01529 (RPE, rpe), as in step 4 of module M00007.
(14) D-Ribulose 5-phosphate <=> D-Ribulose 1,5-bisphosphate. Reaction R01523. No gene is listed for this step.

## Pentose phosphate pathway (Pentose phosphate cycle) (module M00004, partly present)
(1) beta-D-Glucose 6-phosphate <=> D-Glucono-1,5-lactone 6-phosphate. Reaction R02736 or R10907. No gene is listed for this step.
(2) D-Glucono-1,5-lactone 6-phosphate <=> 6-Phospho-D-gluconate. D-Glucono-1,5-lactone 6-phosphate + H2O <=> 6-Phospho-D-gluconate (R02035, EC 3.1.1.31). Catalysed by 6-phosphogluconolactonase: SUB1117.
(3) 6-Phospho-D-gluconate <=> D-Ribulose 5-phosphate. 6-Phospho-D-gluconate + NADP+ <=> D-Ribulose 5-phosphate + CO2 + NADPH + H+ (R01528, EC 1.1.1.44). Catalysed by 6-phosphogluconate dehydrogenase: SUB0199. Alternatively: 6-Phospho-D-gluconate + NAD+ <=> D-Ribulose 5-phosphate + CO2 + NADH + H+ (R10221, EC 1.1.1.343). Catalysed by 6-phosphogluconate dehydrogenase: SUB0199.
(4) D-Ribulose 5-phosphate <=> D-Xylulose 5-phosphate. Reaction R01529 (RPE, rpe), as in step 4 of module M00007.
(5) From the product of step 3: D-Ribulose 5-phosphate <=> D-Ribose 5-phosphate. Reaction R01056 (rpiA), as in step 5 of module M00007.
(6) D-Ribose 5-phosphate + D-Xylulose 5-phosphate <=> Sedoheptulose 7-phosphate + D-Glyceraldehyde 3-phosphate. Reaction R01641 (tkt2, tkt1, SUB1757, SUB1758), as in step 3 of module M00007.
(7) Sedoheptulose 7-phosphate + D-Glyceraldehyde 3-phosphate <=> D-Erythrose 4-phosphate + D-Fructose 6-phosphate. Reaction R08575 (fsaA, tal2, tal1), as in step 2 of module M00007.
(8) D-Erythrose 4-phosphate + D-Xylulose 5-phosphate <=> D-Fructose 6-phosphate + D-Glyceraldehyde 3-phosphate. Reaction R01067 (tkt2, tkt1, SUB1757, SUB1758), as in step 1 of module M00007.
(9) D-Fructose 6-phosphate <=> alpha-D-Glucose 6-phosphate. alpha-D-Glucose 6-phosphate <=> D-Fructose 6-phosphate (R13199, EC 5.3.1.9). Catalysed by glucose-6-phosphate isomerase: pgi (SUB1706).
(10) alpha-D-Glucose 6-phosphate <=> beta-D-Glucose 6-phosphate (R02739, EC 5.3.1.9). Catalysed by glucose-6-phosphate isomerase: pgi.

## Semi-phosphorylative Entner-Doudoroff pathway, gluconate => glycerate-3P (module M00308, partly present)
(1) D-Gluconic acid <=> 2-Dehydro-3-deoxy-D-gluconate. Reaction R01538. No gene is listed for this step.
(2) 2-Dehydro-3-deoxy-D-gluconate <=> 2-Dehydro-3-deoxy-6-phospho-D-gluconate. ATP + 2-Dehydro-3-deoxy-D-gluconate <=> ADP + 2-Dehydro-3-deoxy-6-phospho-D-gluconate (R01541, EC 2.7.1.45). Catalysed by 2-dehydro-3-deoxygluconokinase: SUB1207, SUB1602.
(3) 2-Dehydro-3-deoxy-6-phospho-D-gluconate <=> D-Glyceraldehyde 3-phosphate + Pyruvate (R05605, EC 4.1.2.14). Catalysed by 2-dehydro-3-deoxyphosphogluconate aldolase / (4S)-4-hydroxy-2-oxoglutarate aldolase: dgoA (SUB1204), kgdA (SUB1601).
(4) D-Glyceraldehyde 3-phosphate <=> 3-Phospho-D-glyceroyl phosphate. Reaction R01061 (plr), as in step 3 of module M00165.
(5) 3-Phospho-D-glyceroyl phosphate <=> 3-Phospho-D-glycerate. Reaction R01512 (pgk), as in step 2 of module M00165.

## Formaldehyde assimilation, ribulose monophosphate pathway (module M00345, partly present)
(1) D-Ribulose 5-phosphate + Formaldehyde <=> D-arabino-Hex-3-ulose 6-phosphate. Reaction R05338. No gene is listed for this step.
(2) D-arabino-Hex-3-ulose 6-phosphate <=> D-Fructose 6-phosphate (R05339, EC 5.3.1.27). Catalysed by 6-phospho-3-hexuloisomerase: SUB0286.
(3) D-Fructose 6-phosphate <=> D-Fructose 1,6-bisphosphate. ATP + D-Fructose 6-phosphate <=> ADP + D-Fructose 1,6-bisphosphate (R00756, EC 2.7.1.11). Catalysed by 6-phosphofructokinase 1: pfk (SUB1001).
(4) D-Fructose 1,6-bisphosphate <=> D-Glyceraldehyde 3-phosphate. Reaction R01068 (fba), as in step 5 of module M00165.

## C4-dicarboxylic acid cycle, phosphoenolpyruvate carboxykinase type (module M00170, partly present)
(1) Phosphoenolpyruvate <=> Oxaloacetate. Orthophosphate + Oxaloacetate <=> H2O + Phosphoenolpyruvate + CO2 (R00345, EC 4.1.1.31). Catalysed by phosphoenolpyruvate carboxylase: ppc (SUB0602).
(2) Oxaloacetate <=> L-Aspartate. Reaction R00355. No gene is listed for this step.
(3) L-Aspartate <=> Oxaloacetate. Reaction R00355. No gene is listed for this step.
(4) Oxaloacetate <=> Phosphoenolpyruvate. ATP + Oxaloacetate <=> ADP + Phosphoenolpyruvate + CO2 (R00341, EC 4.1.1.49). Catalysed by phosphoenolpyruvate carboxykinase (ATP): SUB1583.

## Further reactions
Acetyl-CoA <=> Malonyl-CoA. ATP + Acetyl-CoA + HCO3- <=> ADP + Orthophosphate + Malonyl-CoA (R00742, EC 6.4.1.2). Catalysed by acetyl-CoA carboxylase, biotin carboxylase subunit: accC (SUB1492); acetyl-CoA carboxylase carboxyl transferase subunit alpha: accA (SUB1490); acetyl-CoA carboxylase carboxyl transferase subunit beta: accD (SUB1491); acetyl-CoA carboxylase biotin carboxyl carrier protein: fabE (SUB1494).
Acetoacetyl-CoA <=> Acetyl-CoA. 2 Acetyl-CoA <=> CoA + Acetoacetyl-CoA (R00238, EC 2.3.1.9). Catalysed by acetyl-CoA C-acetyltransferase: atoB2 (SUB1394), thlA (SUB1804).
Catechol <=> 2-Hydroxymuconate semialdehyde. Catechol + Oxygen <=> 2-Hydroxymuconate semialdehyde (R00816, EC 1.13.11.2). Catalysed by catechol 2,3-dioxygenase: SUB1766.
2-Hydroxymuconate <=> gamma-Oxalocrotonate (R03966, EC 5.3.2.6). Catalysed by 4-oxalocrotonate tautomerase: SUB0869.
Acetaldehyde <=> Acetyl-CoA. Acetaldehyde + CoA + NAD+ <=> Acetyl-CoA + NADH + H+ (R00228, EC 1.2.1.10). Catalysed by acetaldehyde dehydrogenase / alcohol dehydrogenase: adhE (SUB0063).
4-Methylcatechol <=> 2-Hydroxy-5-methyl-cis,cis-muconic semialdehyde. 4-Methylcatechol + Oxygen <=> 2-Hydroxy-5-methyl-cis,cis-muconic semialdehyde (R05295, EC 1.13.11.2). Catalysed by catechol 2,3-dioxygenase: SUB1766.
2-Hydroxy-5-methyl-cis,cis-muconate <=> 2-Oxo-5-methyl-cis-muconate (R05389, EC 5.3.2.6). Catalysed by 4-oxalocrotonate tautomerase: SUB0869.
Pyruvate <=> Phosphoenolpyruvate. ATP + Pyruvate + Orthophosphate <=> AMP + Phosphoenolpyruvate + Diphosphate (R00206, EC 2.7.9.1). Catalysed by pyruvate, orthophosphate dikinase: ppdK (SUB1519).
2-Oxoglutarate <=> L-Glutamate. L-Glutamate + NADP+ + H2O <=> 2-Oxoglutarate + Ammonia + NADPH + H+ (R00248, EC 1.4.1.4). Catalysed by glutamate dehydrogenase (NADP+): gdh (SUB0762).
5-Oxopentanoate <=> Glutarate. 5-Oxopentanoate + NAD+ + H2O <=> Glutarate + NADH + H+ (R02401, EC 1.2.1.20). Catalysed by succinate-semialdehyde dehydrogenase / glutarate-semialdehyde dehydrogenase: SUB1058.
Glutaryl-CoA <=> Crotonoyl-CoA. Glutaryl-CoA + Electron-transferring flavoprotein <=> Crotonoyl-CoA + Reduced electron-transferring flavoprotein + CO2 (R02488, EC 1.3.8.6). Catalysed by glutaryl-CoA dehydrogenase: SUB1805.
Glycine <=> L-Serine. 5,10-Methylenetetrahydrofolate + Glycine + H2O <=> Tetrahydrofolate + L-Serine (R00945, EC 2.1.2.1). Catalysed by glycine hydroxymethyltransferase: glyA (SUB0874).
D-Glycerate <=> 2-Phospho-D-glycerate. D-Glycerate + ATP <=> 2-Phospho-D-glycerate + ADP (R08572, EC 2.7.1.165). Catalysed by glycerate 2-kinase: SUB1728.
2-Phospho-D-glycerate <=> Phosphoenolpyruvate. 2-Phospho-D-glycerate <=> Phosphoenolpyruvate + H2O (R00658, EC 4.2.1.11). Catalysed by enolase 1/2/3: eno (SUB0655).
(3S)-3-Hydroxyadipyl-CoA <=> 3-Oxoadipyl-CoA. (3S)-3-Hydroxyadipyl-CoA + NAD+ <=> 3-Oxoadipyl-CoA + NADH + H+ (R06941, EC 1.1.1.157). Catalysed by 3-hydroxybutyryl-CoA dehydrogenase: hbd (SUB1806).
Formate + Tetrahydrofolate <=> 10-Formyltetrahydrofolate. Tetrahydrofolate + Formate + ATP <=> ADP + Orthophosphate + 10-Formyltetrahydrofolate (R00943, EC 6.3.4.3). Catalysed by formate--tetrahydrofolate ligase: fhs1 (SUB0942).
10-Formyltetrahydrofolate <=> 5,10-Methenyltetrahydrofolate. 5,10-Methenyltetrahydrofolate + H2O <=> 10-Formyltetrahydrofolate + H+ (R01655, EC 3.5.4.9). Catalysed by methylenetetrahydrofolate dehydrogenase (NADP+) / methenyltetrahydrofolate cyclohydrolase: folD (SUB1277).
5,10-Methenyltetrahydrofolate <=> 5,10-Methylenetetrahydrofolate. 5,10-Methylenetetrahydrofolate + NADP+ <=> 5,10-Methenyltetrahydrofolate + NADPH (R01220, EC 1.5.1.5). Catalysed by methylenetetrahydrofolate dehydrogenase (NADP+) / methenyltetrahydrofolate cyclohydrolase: folD.
L-Aspartate <=> 4-Phospho-L-aspartate. ATP + L-Aspartate <=> ADP + 4-Phospho-L-aspartate (R00480, EC 2.7.2.4). Catalysed by aspartate kinase: SUB0316.
4-Phospho-L-aspartate <=> L-Aspartate 4-semialdehyde. L-Aspartate 4-semialdehyde + Orthophosphate + NADP+ <=> 4-Phospho-L-aspartate + NADPH + H+ (R02291, EC 1.2.1.11). Catalysed by aspartate-semialdehyde dehydrogenase: asd (SUB0939).
D-Galacturonate <=> D-Tagaturonate (R01983, EC 5.3.1.12). Catalysed by glucuronate isomerase: uxaC (SUB1203).
Pyruvate <=> Phosphoenolpyruvate. ATP + Pyruvate <=> ADP + Phosphoenolpyruvate (R00200, EC 2.7.1.40). Catalysed by pyruvate kinase: pyk (SUB1000).
Pyruvate <=> Acetyl-CoA. Pyruvate + CoA + NAD+ <=> Acetyl-CoA + CO2 + NADH + H+ (R00209, EC 1.2.1.104). Catalysed by pyruvate dehydrogenase E1 component subunit alpha: pdhA (SUB1103); pyruvate dehydrogenase E1 component subunit beta: pdhB (SUB1102); dihydrolipoyl dehydrogenase: acoL (SUB1100); pyruvate dehydrogenase E2 component (dihydrolipoyllysine-residue acetyltransferase): pdhC (SUB1101).
Pyruvate <=> Acetyl-CoA. Acetyl-CoA + Formate <=> CoA + Pyruvate (R00212, EC 2.3.1.54). Catalysed by formate C-acetyltransferase: pfl (SUB1568).
Succinate semialdehyde <=> Succinate. Succinate semialdehyde + NAD+ + H2O <=> Succinate + NADH + H+ (R00713, EC 1.2.1.16). Catalysed by succinate-semialdehyde dehydrogenase / glutarate-semialdehyde dehydrogenase: SUB1058.
Succinate semialdehyde <=> Succinate. Succinate semialdehyde + NADP+ + H2O <=> Succinate + NADPH + H+ (R00714, EC 1.2.1.16, 1.2.1.79). Catalysed by succinate-semialdehyde dehydrogenase / glutarate-semialdehyde dehydrogenase: SUB1058.
(S)-3-Hydroxybutanoyl-CoA <=> Acetoacetyl-CoA. (S)-3-Hydroxybutanoyl-CoA + NADP+ <=> Acetoacetyl-CoA + NADPH + H+ (R01976, EC 1.1.1.157). Catalysed by 3-hydroxybutyryl-CoA dehydrogenase: hbd.
2-Oxoglutarate <=> Succinyl-CoA. 2-Oxoglutarate + CoA + NAD+ <=> Succinyl-CoA + CO2 + NADH + H+ (R08549, EC 1.2.1.105). Catalysed by dihydrolipoyl dehydrogenase: acoL.
3-Phospho-D-glycerate <=> 3-Phosphonooxypyruvate. 3-Phospho-D-glycerate + NAD+ <=> 3-Phosphonooxypyruvate + NADH + H+ (R01513, EC 1.1.1.95). Catalysed by D-3-phosphoglycerate dehydrogenase / 2-oxoglutarate reductase: SUB0447.
D-Glyceraldehyde 3-phosphate <=> 3-Phospho-D-glycerate. D-Glyceraldehyde 3-phosphate + NADP+ + H2O <=> 3-Phospho-D-glycerate + NADPH + H+ (R01058, EC 1.2.1.9). Catalysed by glyceraldehyde-3-phosphate dehydrogenase (NADP+): gapN (SUB1220).
D-Ribose 5-phosphate <=> 5-Phospho-alpha-D-ribose 1-diphosphate. ATP + D-Ribose 5-phosphate <=> AMP + 5-Phospho-alpha-D-ribose 1-diphosphate (R01049, EC 2.7.6.1). Catalysed by ribose-phosphate pyrophosphokinase: prsA1 (SUB0020), prsA2 (SUB0850).
Glutaconyl-1-CoA <=> Crotonoyl-CoA. Glutaconyl-1-CoA <=> Crotonoyl-CoA + CO2 (R03028, EC 1.3.8.6, 7.2.4.5). Catalysed by carboxybiotin decarboxylase: gcdB (SUB1591); glutaconyl-CoA/methylmalonyl-CoA decarboxylase subunit gamma: SUB1592.
L-Serine <=> O-Acetyl-L-serine. L-Serine + Acetyl-CoA <=> O-Acetyl-L-serine + CoA (R00586, EC 2.3.1.30). Catalysed by serine O-acetyltransferase: cysE (SUB0269), SUB1030.
Hydrogen sulfide + O-Acetyl-L-serine <=> Acetate + L-Cysteine. O-Acetyl-L-serine + Hydrogen sulfide <=> L-Cysteine + Acetate (R00897, EC 2.5.1.47). Catalysed by cysteine synthase: cysM (SUB1379).
L-Serine <=> 5,10-Methylenetetrahydromethanopterin. L-Serine + 5,6,7,8-Tetrahydromethanopterin <=> 5,10-Methylenetetrahydromethanopterin + Glycine + H2O (R09099, EC 2.1.2.1). Catalysed by glycine hydroxymethyltransferase: glyA.
2-Phospho-D-glycerate <=> 3-Phospho-D-glycerate (R01518, EC 5.4.2.11). Catalysed by 2,3-bisphosphoglycerate-dependent phosphoglycerate mutase: gpmA (SUB1263).
alpha-D-Glucose 6-phosphate <=> beta-D-Fructose 6-phosphate (R02740, EC 5.3.1.9). Catalysed by glucose-6-phosphate isomerase: pgi.
2,3-Dihydroxytoluene <=> 2-Hydroxy-6-keto-2,4-heptadienoate. 2,3-Dihydroxytoluene + Oxygen <=> 2-Hydroxy-6-keto-2,4-heptadienoate (R04089, EC 1.13.11.2). Catalysed by catechol 2,3-dioxygenase: SUB1766.
D-Gluconic acid <=> 6-Phospho-D-gluconate. ATP + D-Gluconic acid <=> ADP + 6-Phospho-D-gluconate (R01737, EC 2.7.1.12). Catalysed by gluconokinase: SUB0201.
L-Aspartate 4-semialdehyde <=> (2S,4S)-4-Hydroxy-2,3,4,5-tetrahydrodipicolinate. L-Aspartate 4-semialdehyde + Pyruvate <=> (2S,4S)-4-Hydroxy-2,3,4,5-tetrahydrodipicolinate + H2O (R10147, EC 4.3.3.7). Catalysed by 4-hydroxy-tetrahydrodipicolinate synthase: dapA (SUB0938).
Ammonia <=> L-Glutamine. ATP + L-Glutamate + Ammonia <=> ADP + Orthophosphate + L-Glutamine (R00253, EC 6.3.1.2). Catalysed by glutamine synthetase: glnA (SUB1626).
Acrylic acid <=> Acrylamide. Acrylic acid + Ammonia <=> Acrylamide + H2O (R05551, EC 3.5.1.4). Catalysed by amidase: SUB1020, SUB1353.
3'-Phosphoadenylyl sulfate <=> Adenylyl sulfate. 3'-Phosphoadenylyl sulfate + H2O <=> Adenylyl sulfate + Orthophosphate (R00508, EC 3.1.3.7). Catalysed by bifunctional oligoribonuclease and PAP phosphatase NrnA: SUB0636.
Carbamoyl phosphate <=> Ammonia + CO2. ATP + Ammonia + HCO3- <=> ADP + Carbamoyl phosphate + H2O (R00150, EC 2.7.2.2). Catalysed by carbamate kinase: arcC (SUB1324).
D-Glucose 1-phosphate <=> UDP-glucose. UTP + D-Glucose 1-phosphate <=> Diphosphate + UDP-glucose (R00289, EC 2.7.7.9). Catalysed by UTP--glucose-1-phosphate uridylyltransferase: hasC (SUB1692).
UDP-glucose <=> UDP-glucuronate. UDP-glucose + H2O + 2 NAD+ <=> UDP-glucuronate + 2 NADH + 2 H+ (R00286, EC 1.1.1.22). Catalysed by UDPglucose 6-dehydrogenase: hasB2 (SUB1027), hasB1 (SUB1696).
O-Phospho-L-serine <=> L-Serine. O-Phospho-L-serine + H2O <=> L-Serine + Orthophosphate (R00582, EC 3.1.3.3). Catalysed by phosphoserine phosphatase: SUB0651.
Ethanol <=> Acetaldehyde. Ethanol + NAD+ <=> Acetaldehyde + NADH + H+ (R00754, EC 1.1.1.1). Catalysed by acetaldehyde dehydrogenase / alcohol dehydrogenase: adhE.
D-Fructose 1-phosphate <=> Glycerone phosphate. D-Fructose 1-phosphate <=> Glycerone phosphate + D-Glyceraldehyde (R02568, EC 4.1.2.13). Catalysed by fructose-bisphosphate aldolase, class II: fba.
beta-D-Glucose <=> beta-D-Glucose 6-phosphate. ATP + beta-D-Glucose <=> ADP + beta-D-Glucose 6-phosphate (R01600, EC 2.7.1.2). Catalysed by glucokinase: glkA (SUB1298).
alpha-D-Glucose <=> alpha-D-Glucose 6-phosphate. ATP + alpha-D-Glucose <=> ADP + alpha-D-Glucose 6-phosphate (R01786, EC 2.7.1.2). Catalysed by glucokinase: glkA.
D-Glucose 1-phosphate <=> alpha-D-Glucose 6-phosphate (R00959, EC 5.4.2.2). Catalysed by phosphoglucomutase: pgmA (SUB0946).
Butanal <=> Butanoyl-CoA. Butanal + CoA + NAD+ <=> Butanoyl-CoA + NADH + H+ (R01172, EC 1.2.1.10). Catalysed by acetaldehyde dehydrogenase / alcohol dehydrogenase: adhE.
Benzoyl phosphate <=> Benzoate. Benzoyl phosphate + H2O <=> Benzoate + Orthophosphate (R01421, EC 3.6.1.7). Catalysed by acylphosphatase: SUB0394.
D-Glucuronate <=> D-Fructuronate (R01482, EC 5.3.1.12). Catalysed by glucuronate isomerase: uxaC.
L-Homoserine <=> O-Phospho-L-homoserine. ATP + L-Homoserine <=> ADP + O-Phospho-L-homoserine (R01771, EC 2.7.1.39). Catalysed by homoserine kinase: thrB (SUB0811).
O-Phospho-L-homoserine <=> L-Threonine. O-Phospho-L-homoserine + H2O <=> L-Threonine + Orthophosphate (R01466, EC 4.2.3.1). Catalysed by threonine synthase: SUB0065.
L-Homoserine <=> L-Aspartate 4-semialdehyde. L-Homoserine + NAD+ <=> L-Aspartate 4-semialdehyde + NADH + H+ (R01773, EC 1.1.1.3). Catalysed by homoserine dehydrogenase: hom (SUB0810).
L-Homoserine <=> L-Aspartate 4-semialdehyde. L-Homoserine + NADP+ <=> L-Aspartate 4-semialdehyde + NADPH + H+ (R01775, EC 1.1.1.3). Catalysed by homoserine dehydrogenase: hom.
(S)-Lactate <=> Pyruvate. (S)-Lactate + NAD+ <=> Pyruvate + NADH + H+ (R00703, EC 1.1.1.27). Catalysed by L-lactate dehydrogenase: ldh (SUB0879).
meso-2,6-Diaminoheptanedioate <=> L-Lysine. meso-2,6-Diaminoheptanedioate <=> L-Lysine + CO2 (R00451, EC 4.1.1.20). Catalysed by diaminopimelate decarboxylase: SUB0398.
D-Fructose <=> D-Fructose 1-phosphate. Protein N(pi)-phospho-L-histidine + D-Fructose <=> Protein histidine + D-Fructose 1-phosphate (R03232, EC 2.7.1.202). Catalysed by fructose PTS system EIIBC or EIIC component: fruA (SUB0750).
2-Carboxy-2,5-dihydro-5-oxofuran-2-acetate <=> 2-Oxo-2,3-dihydrofuran-5-acetate. 2-Carboxy-2,5-dihydro-5-oxofuran-2-acetate <=> 2-Oxo-2,3-dihydrofuran-5-acetate + CO2 (R03470, EC 4.1.1.44). Catalysed by 4-carboxymuconolactone decarboxylase: SUB1073.
O-Phospho-L-serine <=> 3-Phosphonooxypyruvate. O-Phospho-L-serine + 2-Oxoglutarate <=> 3-Phosphonooxypyruvate + L-Glutamate (R04173, EC 2.6.1.52). Catalysed by phosphoserine aminotransferase: serC (SUB0445).
2,3,4,5-Tetrahydrodipicolinate <=> (2S,4S)-4-Hydroxy-2,3,4,5-tetrahydrodipicolinate. 2,3,4,5-Tetrahydrodipicolinate + NAD+ + H2O <=> (2S,4S)-4-Hydroxy-2,3,4,5-tetrahydrodipicolinate + NADH + H+ (R04198, EC 1.17.1.8). Catalysed by 4-hydroxy-tetrahydrodipicolinate reductase: dapB (SUB0756).
2,3,4,5-Tetrahydrodipicolinate <=> (2S,4S)-4-Hydroxy-2,3,4,5-tetrahydrodipicolinate. 2,3,4,5-Tetrahydrodipicolinate + NADP+ + H2O <=> (2S,4S)-4-Hydroxy-2,3,4,5-tetrahydrodipicolinate + NADPH + H+ (R04199, EC 1.17.1.8). Catalysed by 4-hydroxy-tetrahydrodipicolinate reductase: dapB.
2,3,4,5-Tetrahydrodipicolinate <=> N-Succinyl-2-L-amino-6-oxoheptanedioate. Succinyl-CoA + 2,3,4,5-Tetrahydrodipicolinate + H2O <=> CoA + N-Succinyl-2-L-amino-6-oxoheptanedioate (R04365, EC 2.3.1.117). Catalysed by 2,3,4,5-tetrahydropyridine-2,6-dicarboxylate N-succinyltransferase: SUB1699.
3-Sulfocatechol <=> 2-Hydroxymuconate. 3-Sulfocatechol + Oxygen + H2O <=> 2-Hydroxymuconate + Sulfite (R07795, EC 1.13.11.2). Catalysed by catechol 2,3-dioxygenase: SUB1766.
trans-3-Chloro-2-propene-1-ol <=> trans-3-Chloroallyl aldehyde. trans-3-Chloro-2-propene-1-ol + NAD+ <=> trans-3-Chloroallyl aldehyde + NADH + H+ (R05233, EC 1.1.1.1). Catalysed by acetaldehyde dehydrogenase / alcohol dehydrogenase: adhE.
cis-3-Chloro-2-propene-1-ol <=> cis-3-Chloroallyl aldehyde. cis-3-Chloro-2-propene-1-ol + NAD+ <=> cis-3-Chloroallyl aldehyde + NADH + H+ (R05234, EC 1.1.1.1). Catalysed by acetaldehyde dehydrogenase / alcohol dehydrogenase: adhE.
3-Vinylcatechol <=> 2-Hydroxy-6-oxoocta-2,4,7-trienoate. 3-Vinylcatechol + Oxygen <=> 2-Hydroxy-6-oxoocta-2,4,7-trienoate (R05404, EC 1.13.11.2). Catalysed by catechol 2,3-dioxygenase: SUB1766.
4-Chlorocatechol <=> 5-Chloro-2-hydroxymuconic semialdehyde. 4-Chlorocatechol + Oxygen <=> 5-Chloro-2-hydroxymuconic semialdehyde (R05406, EC 1.13.11.2). Catalysed by catechol 2,3-dioxygenase: SUB1766.
Lactoyl-CoA <=> (S)-Lactate. Lactoyl-CoA + Acetate <=> (S)-Lactate + Acetyl-CoA (R05508, EC 2.8.3.1). Catalysed by propionate CoA-transferase: SUB1801.
D-Mannonate <=> 2-Dehydro-3-deoxy-D-gluconate. D-Mannonate <=> 2-Dehydro-3-deoxy-D-gluconate + H2O (R05606, EC 4.2.1.8). Catalysed by mannonate dehydratase: uxuA (SUB1202).
1-Hydroxymethylnaphthalene <=> 1-Naphthaldehyde. 1-Hydroxymethylnaphthalene + NAD+ <=> 1-Naphthaldehyde + NADH + H+ (R06917, EC 1.1.1.1). Catalysed by acetaldehyde dehydrogenase / alcohol dehydrogenase: adhE.
(2-Naphthyl)methanol <=> 2-Naphthaldehyde. (2-Naphthyl)methanol + NAD+ <=> 2-Naphthaldehyde + NADH + H+ (R06927, EC 1.1.1.1). Catalysed by acetaldehyde dehydrogenase / alcohol dehydrogenase: adhE.
2-Phenylacetamide <=> Phenylacetic acid. 2-Phenylacetamide + H2O <=> Phenylacetic acid + Ammonia (R02540, EC 3.5.1.4). Catalysed by amidase: SUB1020, SUB1353.
3-Hydroxy-5-oxohexanoate <=> 3-Hydroxy-5-oxohexanoyl-CoA. 3-Hydroxy-5-oxohexanoate + Acetyl-CoA <=> 3-Hydroxy-5-oxohexanoyl-CoA + Acetate (R07832, EC 2.8.3.8). Catalysed by acetate CoA/acetoacetate CoA-transferase alpha subunit: atoD2 (SUB1395); acetate CoA/acetoacetate CoA-transferase beta subunit: atoA2 (SUB1396).
Benzamide <=> Benzoate. Benzamide + H2O <=> Benzoate + Ammonia (R05590, EC 3.5.1.4). Catalysed by amidase: SUB1020, SUB1353.
scyllo-Inositol <=> 2,4,6/3,5-Pentahydroxycyclohexanone. scyllo-Inositol + NADP+ <=> 2,4,6/3,5-Pentahydroxycyclohexanone + NADPH + H+ (R09954, EC 1.1.1.-). Catalysed by scyllo-inositol 2-dehydrogenase (NADP+): SUB0172, SUB0466.

## Other genes on the map
kduI (SUB1606): 4-deoxy-l-threo-5-hexosulose-uronate ketol-isomerase [K01815; EC 5.3.1.17]

## Modules complete in this genome
Pentose phosphate pathway, non-oxidative phase, fructose-6P => ribose-5P (M00007)
Ascorbate degradation, ascorbate => D-xylulose-5P (M00550)
Phosphate acetyltransferase-acetate kinase pathway, acetyl-CoA => acetate (M00579)
